Ubiquinone and other terpenoid-quinone biosynthesis in Staphylococcus aureus subsp aureus CIGC93
Subsystem of AGORA2 Staphylococcus aureus subsp aureus CIGC93, a genome-scale metabolic model of Staphylococcus aureus subsp aureus CIGC93, version 2.01. It holds 24 reactions and 10 genes.

reaction | equation | compartment | EC | gene rule | PMID
HBZOPT: Hydroxybenzoate octaprenyltransferase | 4-hydroxybenzoate + all-trans-Octaprenyl diphosphate => 3-Octaprenyl-4-hydroxybenzoate + Diphosphate | cytosol | 2.5.1.39 | - | -
OPHBDC: Octaprenyl-hydroxybenzoate decarboxylase | 3-Octaprenyl-4-hydroxybenzoate + proton => 2-Octaprenylphenol + Carbon dioxide | cytosol | 4.1.1.- | - | -
OPHHX3: 2-Octaprenylphenol hydroxylase (anaerobic) | 2-Octaprenylphenol + 2 ATP + 3 Water + Nicotinamide adenine dinucleotide => 2-Octaprenyl-6-hydroxyphenol + 2 ADP + 3 proton + Nicotinamide adenine dinucleotide - reduced + 2 hydrogenphosphate | cytosol | - | - | -
OHPHM: 2-octaprenyl-6-hydroxyphenol methylase | 2-Octaprenyl-6-hydroxyphenol + S-Adenosyl-L-methionine => 2-Octaprenyl-6-methoxyphenol + S-Adenosyl-L-homocysteine + proton | cytosol | 2.1.1.222, 2.1.1.64 | - | -
OMPHHX3: 2-octaprenyl-6-methoxyphenol hydroxylase (anaerobic) | 2-Octaprenyl-6-methoxyphenol + 2 ATP + 3 Water + Nicotinamide adenine dinucleotide => 2-Octaprenyl-6-methoxy-1,4-benzoquinol + 2 ADP + 3 proton + Nicotinamide adenine dinucleotide - reduced + 2 hydrogenphosphate | cytosol | 1.14.13.- | - | -
OMBZLM: 2-Octaprenyl-6-methoxy-benzoquinol methylase | 2-Octaprenyl-6-methoxy-1,4-benzoquinol + S-Adenosyl-L-methionine => 2-Octaprenyl-3-methyl-6-methoxy- 1,4-benzoquinol + S-Adenosyl-L-homocysteine + proton | cytosol | 2.1.1.201 | - | -
OMMBLHX3: 2-Octaprenyl-3-methyl-6-methoxy-1,4-benzoquinol hydroxylase (anaerobic) | 2-Octaprenyl-3-methyl-6-methoxy- 1,4-benzoquinol + 2 ATP + 3 Water + Nicotinamide adenine dinucleotide => 2-Octaprenyl-3-methyl-5-hydroxy-6-methoxy-1,4-benzoquinol + 2 ADP + 3 proton + Nicotinamide adenine dinucleotide - reduced + 2 hydrogenphosphate | cytosol | 1.14.13.- | - | -
DMQMT: 3-Dimethylubiquinonol 3-methyltransferase | 2-Octaprenyl-3-methyl-5-hydroxy-6-methoxy-1,4-benzoquinol + S-Adenosyl-L-methionine => S-Adenosyl-L-homocysteine + proton + Ubiquinol-8 | cytosol | 2.1.1.64 | - | -
AMMQT72: S-adenosylmethione,2-demthylmenaquinone methyltransferase (menaquinone 7) | S-Adenosyl-L-homocysteine + Menaquinol 7 + Nicotinamide adenine dinucleotide phosphate => 2-Demethylmenaquinone 7 + S-Adenosyl-L-methionine + Nicotinamide adenine dinucleotide phosphate - reduced | cytosol | - | - | -
DHNAOT7: 1,4-dihydroxy-2-naphthoate polyprenyltransferase | 2-Demethylmenaquinone 7 + Carbon dioxide + Nicotinamide adenine dinucleotide - reduced + Diphosphate => 1,4-Dihydroxy-2-naphthoate + all-trans-Heptaprenyl diphosphate + Nicotinamide adenine dinucleotide | cytosol | 2.5.1.74 | - | -
DHNAOT: 1,4-dihydroxy-2-naphthoate octaprenyltransferase | 1,4-Dihydroxy-2-naphthoate + all-trans-Octaprenyl diphosphate => 2-Demethylmenaquinone 8 + Carbon dioxide + proton + Diphosphate | cytosol | - | 931460.3.1083.peg | -
AMMQT8r: S-adenosylmethione:2-demthylmenaquinone methyltransferase (menaquinone 8) | 2-Demethylmenaquinone 8 + S-Adenosyl-L-methionine <=> S-Adenosyl-L-homocysteine + proton + Menaquinone 8 | cytosol | - | 931460.3.1515.peg | -
DHNAOT4: 1,4-dihydroxy-2-naphthoate octaprenyltransferase | 1,4-Dihydroxy-2-naphthoate + proton + all-trans-Octaprenyl diphosphate => 2-Demethylmenaquinol 8 + Carbon dioxide + Diphosphate | cytosol | 2.5.1.74 | - | -
AMMQLT8: S-adenosylmethione:2-demthylmenaquinole methyltransferase (menaquinone 8) | 2-Demethylmenaquinol 8 + S-Adenosyl-L-methionine => S-Adenosyl-L-homocysteine + proton + Menaquinol 8 | cytosol | 2.1.1.163 | - | -
2S6HCC: 2 succinyl 6 hydroxy 2 4 cyclohexadiene 1 carboxylate synthase | 2-Oxoglutarate + proton + Isochorismate <=> 2-Succinyl-6-hydroxy-2,4-cyclohexadiene-1-carboxylate + Carbon dioxide + Pyruvate | cytosol | 4.2.99.20, 2.2.1.9 | - | -
SUCBZS: O-succinylbenzoate-CoA synthase | 2-Succinyl-6-hydroxy-2,4-cyclohexadiene-1-carboxylate => Water + o-Succinylbenzoate | cytosol | 4.2.1.- | 931460.3.1827.peg | -
SUCBZL: o-succinylbenzoate-CoA ligase | ATP + Coenzyme A + o-Succinylbenzoate => AMP + Diphosphate + O-Succinylbenzoyl-CoA | cytosol | 6.2.1.26 | 931460.3.1828.peg | -
DHNAS: 1,4-dihydroxy-2-naphthoyl-CoA synthase | proton + O-Succinylbenzoyl-CoA => 1,4-Dihydroxy-2-naphthoyl-CoA + Water | cytosol | - | DH42_RS09325 | -
NCOAH: 1,4-dihydroxy-2-naphthoyl-CoA hydrolase | 1,4-Dihydroxy-2-naphthoyl-CoA + Water => Coenzyme A + 1,4-Dihydroxy-2-naphthoate + proton | cytosol | - | 931460.3.983.peg | -
NPHS: naphthoate synthase | O-Succinylbenzoyl-CoA => Coenzyme A + 1,4-Dihydroxy-2-naphthoate | cytosol | 4.1.3.36 | 931460.3.1087.peg | -
4HPL: 4-hydroxybenzoate:pyruvate ligase, reversible | 4-hydroxybenzoate + Pyruvate <=> chorismate | cytosol | - | - | -
ICHORS: isochorismate synthase | chorismate <=> Isochorismate | cytosol | 5.4.99.6 | 931460.3.1084.peg | -
SEPHCHS: 2-succinyl-5-enolpyruvyl-6-hydroxy-3-cyclohexene-1-carboxylic-acid synthase | 2-Oxoglutarate + proton + Isochorismate => 2-Succinyl-5-enolpyruvyl-6-hydroxy-3-cyclohexene-1-carboxylate + Carbon dioxide | cytosol | 2.2.1.9 | 931460.3.1085.peg | -
SHCHCS3: 2-succinyl-6-hydroxy-2,4-cyclohexadiene-1-carboxylate synthase | 2-Succinyl-5-enolpyruvyl-6-hydroxy-3-cyclohexene-1-carboxylate => 2-Succinyl-6-hydroxy-2,4-cyclohexadiene-1-carboxylate + Pyruvate | cytosol | 4.2.99.20 | 931460.3.1086.peg | -

Genes: 931460.3.1515.peg, 931460.3.1083.peg, DH42_RS09325, 931460.3.1084.peg, 931460.3.983.peg, 931460.3.1087.peg, 931460.3.1085.peg, 931460.3.1086.peg, 931460.3.1828.peg, 931460.3.1827.peg